Pyrimidine synthesis in Lachnobacterium bovis C6A12
Subsystem of AGORA2 Lachnobacterium bovis C6A12, a genome-scale metabolic model of Lachnobacterium bovis C6A12, version 2.01. It holds 23 reactions and 21 genes.
Reactions are grouped by the subsystem they have in other AGORA2 strains.

1. Carbamoyl-Phosphate Synthase (Glutamine-Hydrolysing), EC 6.3.5.5
   2 ATP + L-glutamine + H2O + Bicarbonate -> 2 ADP + Carbamoyl phosphate + L-glutamate + 2 H+ + phosphate  (cytoplasm)
   Genes: T535_RS0107655 and T535_RS0107650

2. aspartate carbamoyltransferase, EC 2.1.3.2
   L-aspartate + Carbamoyl phosphate -> N-Carbamoyl-L-aspartate + H+ + phosphate  (cytoplasm)
   Genes: T535_RS0109550 or T535_RS0109555

3. Dihydroorotase, EC 3.5.2.3
   (S)-dihydroorotate + H2O <-> N-Carbamoyl-L-aspartate + H+  (cytoplasm)
   Genes: T535_RS0105235 or T535_RS0102335

4. CTP Synthase (Glutamine), EC 6.3.4.2
   ATP + L-glutamine + H2O + UTP -> ADP + CTP + L-glutamate + 2 H+ + phosphate  (cytoplasm)
   Genes: T535_RS0103865

5. dihydoorotic acid dehydrogenase (quinone8), EC 1.3.5.2
   (S)-dihydroorotate + Ubiquinone-8 -> Orotate + Ubiquinol-8  (cytoplasm)
   Genes: T535_RS0105250 and T535_RS0105245

6. Orotidine-5-phosphate pyrophosphate phosphoribosyltransferase, EC 2.4.2.10
   Orotate + 5-Phospho-alpha-D-ribose 1-diphosphate -> Orotidine 5-phosphate + Diphosphate  (cytoplasm)
   Genes: T535_RS0105480

7. Orotidine-5-Phosphate Decarboxylase, EC 4.1.1.23
   H+ + Orotidine 5-phosphate -> CO2 + UMP  (cytoplasm)
   Genes: T535_RS0105240

8. dihydroorotic acid (menaquinone-8), EC 1.3.5.2
   (S)-dihydroorotate + Menaquinone 8 -> Menaquinol 8 + Orotate  (cytoplasm)
   Genes: T535_RS0105245 and T535_RS0105250

9. Uridine Kinase (ATP:Uridine), EC 2.7.1.213, 2.7.1.48
   ATP + Uridine -> ADP + H+ + UMP  (cytoplasm)
   Genes: T535_RS0102990 or T535_RS0105335

10. cytidine kinase (dCTP:Cytidine), EC 2.7.1.48
   Cytidine + dCTP -> CMP + dCDP + H+  (cytoplasm)
   Genes: T535_RS0102990

11. cytidine kinase (dUTP:Cytidine), EC 2.7.1.48
   Cytidine + dUTP -> CMP + dUDP + H+  (cytoplasm)
   Genes: T535_RS0102990

12. cytidine kinase (dATP:Cytidine), EC 2.7.1.48
   Cytidine + dATP -> CMP + dADP + H+  (cytoplasm)
   Genes: T535_RS0102990

13. cytidine kinase (dGTP:Cytidine), EC 2.7.1.48
   Cytidine + dGTP -> CMP + dGDP + H+  (cytoplasm)
   Genes: T535_RS0102990

14. cytidine kinase (dTTP:Cytidine), EC 2.7.1.48
   Cytidine + dTTP -> CMP + dTDP + H+  (cytoplasm)
   Genes: T535_RS0102990

15. uridine kinase (GTP:Uridine), EC 2.7.1.48
   GTP + Uridine -> GDP + H+ + UMP  (cytoplasm)
   Genes: T535_RS0102990 or T535_RS0105335

16. uridine kinase (ITP:Uridine), EC 2.7.1.48
   ITP(3-) + Uridine -> H+ + IDP(3-) + UMP  (cytoplasm)
   Genes: T535_RS0102990 or T535_RS0105335

17. uridine kinase (UTP:Uridine), EC 2.7.1.48
   Uridine + UTP -> H+ + UDP + UMP  (cytoplasm)
   Genes: T535_RS0102990

18. uridine kinase (dCTP:Uridine), EC 2.7.1.48
   dCTP + Uridine -> dCDP + H+ + UMP  (cytoplasm)
   Genes: T535_RS0102990

19. uridine kinase (dUTP:Uridine), EC 2.7.1.48
   dUTP + Uridine -> dUDP + H+ + UMP  (cytoplasm)
   Genes: T535_RS0102990

20. uridine kinase (dATP:Uridine), EC 2.7.1.48
   dATP + Uridine -> dADP + H+ + UMP  (cytoplasm)
   Genes: T535_RS0102990

21. uridine kinase (dGTP:Uridine), EC 2.7.1.48
   dGTP + Uridine -> dGDP + H+ + UMP  (cytoplasm)
   Genes: T535_RS0102990

22. uridine kinase (dTTP:Uridine), EC 2.7.1.48
   dTTP + Uridine -> dTDP + H+ + UMP  (cytoplasm)
   Genes: T535_RS0102990

23. yUMP synthetase, EC 4.2.1.70
   alpha-D-Ribose 5-phosphate + uracil <-> H2O + Pseudouridine 5-phosphate  (cytoplasm)
   Genes: ((T535_RS0110710 or T535_RS0103500) and T535_RS0104685) or (unknown gene and T535_RS0104975 and unknown gene and (T535_RS0102555 or T535_RS0101535 or T535_RS0102010) and unknown gene and T535_RS0104970)

Genes: T535_RS0109550, T535_RS0109555, T535_RS0107655, T535_RS0107650, T535_RS0103865, T535_RS0105250, T535_RS0105245, T535_RS0105235, T535_RS0102335, T535_RS0105240, T535_RS0105480, T535_RS0102990, T535_RS0105335, T535_RS0110710, T535_RS0103500, T535_RS0104685, T535_RS0104975, T535_RS0102555, T535_RS0101535, T535_RS0102010, T535_RS0104970